KBase model GCF_000024965.1: Glycerophospholipid metabolism
Organism: Xylanimonas cellulosilytica DSM 15894
71 reactions and 14 genes.
The model file names no subsystems; reactions are grouped by the subsystem or pathway that their identifiers have in BiGG, VMH, KEGG or MetaCyc, so a group may be only a fragment of its pathway.

1. Lysophospholipase L1 (2-acylglycerophosphoethanolamine, n-C16:1) (periplasm) (rxn08807_c0), EC 3.1.1.5
   H2O + 1-Acyl-sn-glycero-3-phosphoethanolamine hexadec-9-enoyl <=> H+ + Glycerophosphoethanolamine + hexadecenoate  (cytosol)
   Genes: XCEL_RS00195 and XCEL_RS15890 and XCEL_RS08525

2. Lysophospholipase L2 (2-acylglycerophosphoethanolamine, n-C12:0) (rxn08838_c0), EC 3.1.1.5
   H2O + 2-Acyl-sn-glycero-3-phosphoethanolamine dodecanoyl <=> H+ + Glycerophosphoethanolamine + ddca  (cytosol)
   Genes: XCEL_RS15890 and XCEL_RS00195 and XCEL_RS08525

3. Lysophospholipase L1 (2-acylglycerophosphoethanolamine, n-C18:1) (periplasm) (rxn08809_c0), EC 3.1.1.5
   H2O + L-2-Lysophosphatidylethanolamine <=> H+ + Glycerophosphoethanolamine + octadecenoate  (cytosol)
   Genes: XCEL_RS15890 and XCEL_RS00195 and XCEL_RS08525

4. Lysophospholipase L2 (2-acylglycerophosphoethanolamine, n-C16:0) (rxn08841_c0), EC 3.1.1.5
   H2O + 2-Acyl-sn-glycero-3-phosphoethanolamine (n-C16:0) <=> H+ + Palmitate + Glycerophosphoethanolamine  (cytosol)
   Genes: XCEL_RS00195 and XCEL_RS15890 and XCEL_RS08525

5. Lysophospholipase L1 (2-acylglycerophosphotidate, n-C16:0) (periplasm) (rxn08799_c0), EC 3.1.1.5
   H2O + 1-hexadecanoyl-sn-glycerol 3-phosphate <=> 2 H+ + Glycerol-3-phosphate + Palmitate  (cytosol)
   Genes: XCEL_RS00195 and XCEL_RS15890 and XCEL_RS08525

6. Lysophospholipase L2 (2-acylglycerophosphotidate, n-C12:0) (rxn08817_c0), EC 3.1.1.5
   H2O + 2-dodecanoyl-sn-glycerol 3-phosphate <=> 2 H+ + Glycerol-3-phosphate + ddca  (cytosol)
   Genes: XCEL_RS15890 and XCEL_RS00195 and XCEL_RS08525

7. Lysophospholipase L1 (2-acylglycerophosphotidate, n-C12:0) (periplasm) (rxn08796_c0), EC 3.1.1.5
   H2O + 1-dodecanoyl-sn-glycerol 3-phosphate <=> H+ + Glycerol-3-phosphate + ddca  (cytosol)
   Genes: XCEL_RS00195 and XCEL_RS15890 and XCEL_RS08525

8. Lysophospholipase L2 (2-acylglycerophosphotidate, n-C18:1) (rxn08823_c0), EC 3.1.1.5
   H2O + 2-octadec-11-enoyl-sn-glycerol 3-phosphate <=> 2 H+ + Glycerol-3-phosphate + octadecenoate  (cytosol)
   Genes: XCEL_RS00195 and XCEL_RS15890 and XCEL_RS08525

9. Glycerophosphodiester phosphodiesterase (Glycerophosphoglycerol) (rxn08669_c0), EC 3.1.4.46
   H2O + Glycerophosphoglycerol <=> H+ + Glycerol-3-phosphate + Glycerol  (cytosol)
   Genes: XCEL_RS15460 and XCEL_RS08520

10. Lysophospholipase L1 (2-acylglycerophosphotidate, n-C18:1) (periplasm) (rxn08802_c0), EC 3.1.1.5
   H2O + 1-octadec-11-enoyl-sn-glycerol 3-phosphate <=> 2 H+ + Glycerol-3-phosphate + octadecenoate  (cytosol)
   Genes: XCEL_RS15890 and XCEL_RS00195 and XCEL_RS08525

11. sn-Glycerol-3-phosphate:NADP+ 2-oxidoreductase (rxn00612_c0), EC 1.1.1.94
   NADP + Glycerol-3-phosphate <=> NADPH + H+ + Glycerone-phosphate  (cytosol)
   Genes: XCEL_RS11525

12. sn-Glycerol-3-phosphate:NAD+ 2-oxidoreductase (rxn00611_c0), EC 1.1.1.8, 1.1.1.94
   NAD + Glycerol-3-phosphate <=> NADH + H+ + Glycerone-phosphate  (cytosol)
   Genes: XCEL_RS11525

13. Phosphatidylglycerol synthase (n-C16:0) (rxn09111_c0), EC 2.7.8.5
   Glycerol-3-phosphate + CDP-1,2-dihexadecanoylglycerol <=> CMP + Phosphatidylglycerophosphate dihexadecanoyl  (cytosol)
   Genes: XCEL_RS08705 and XCEL_RS08325 and XCEL_RS06210

14. Phosphatidylglycerol synthase (n-C18:1) (rxn09114_c0), EC 2.7.8.5
   Glycerol-3-phosphate + CDP-1,2-dioctadec-11-enoylglycerol <=> CMP + Phosphatidylglycerophosphate dioctadec-11-enoyl  (cytosol)
   Genes: XCEL_RS08705 and XCEL_RS08325 and XCEL_RS06210

15. Lysophospholipase L2 (2-acylglycerophosphotidate, n-C18:0) (rxn08822_c0), EC 3.1.1.5
   H2O + 2-octadecanoyl-sn-glycerol 3-phosphate <=> 2 H+ + Glycerol-3-phosphate + ocdca  (cytosol)
   Genes: XCEL_RS00195 and XCEL_RS15890 and XCEL_RS08525

16. Lysophospholipase L1 (2-acylglycerophosphotidate, n-C18:0) (periplasm) (rxn08801_c0), EC 3.1.1.5
   H2O + 1-octadecanoyl-sn-glycerol 3-phosphate <=> H+ + Glycerol-3-phosphate + ocdca  (cytosol)
   Genes: XCEL_RS15890 and XCEL_RS00195 and XCEL_RS08525

17. Lysophospholipase L2 (2-acylglycerophosphotidate, n-C16:1) (rxn08821_c0), EC 3.1.1.5
   H2O + 2-hexadec-9-enoyl-sn-glycerol 3-phosphate <=> 2 H+ + Glycerol-3-phosphate + hexadecenoate  (cytosol)
   Genes: XCEL_RS15890 and XCEL_RS00195 and XCEL_RS08525

18. Phosphatidylglycerol synthase (n-C18:0) (rxn09113_c0), EC 2.7.8.5
   Glycerol-3-phosphate + CDP-1,2-dioctadecanoylglycerol <=> CMP + Phosphatidylglycerophosphate dioctadecanoyl  (cytosol)
   Genes: XCEL_RS06210 and XCEL_RS08325 and XCEL_RS08705

19. Lysophospholipase L2 (2-acylglycerophosphotidate, n-C16:0) (rxn08820_c0), EC 3.1.1.5
   H2O + 2-hexadecanoyl-sn-glycerol 3-phosphate <=> 2 H+ + Glycerol-3-phosphate + Palmitate  (cytosol)
   Genes: XCEL_RS15890 and XCEL_RS00195 and XCEL_RS08525

20. Phosphatidylglycerol synthase (n-C14:1) (rxn09110_c0), EC 2.7.8.5
   Glycerol-3-phosphate + CDP-1,2-ditetradec-7-enoylglycerol <=> CMP + Phosphatidylglycerophosphate ditetradec-7-enoyl  (cytosol)
   Genes: XCEL_RS06210 and XCEL_RS08325 and XCEL_RS08705

21. sn-Glycero-3-phosphoethanolamine glycerophosphohydrolase (rxn01073_c0), EC 3.1.4.2, 3.1.4.46
   H2O + Glycerophosphoethanolamine <=> H+ + Glycerol-3-phosphate + Aminoethanol  (cytosol)
   Genes: XCEL_RS15460 and XCEL_RS08520

22. CTP:sn-glycerol-3-phosphate cytidylyltransferase (rxn00621_c0), EC 2.7.7.39
   CTP + Glycerol-3-phosphate <=> PPi + CDPglycerol  (cytosol)
   Genes: XCEL_RS13035

23. Lysophospholipase L2 (2-acylglycerophosphotidate, n-C14:0) (rxn08818_c0), EC 3.1.1.5
   H2O + 2-tetradecanoyl-sn-glycerol 3-phosphate <=> 2 H+ + Glycerol-3-phosphate + Myristic acid  (cytosol)
   Genes: XCEL_RS15890 and XCEL_RS00195 and XCEL_RS08525

24. Phosphatidylglycerol synthase (n-C14:0) (rxn09109_c0), EC 2.7.8.5
   Glycerol-3-phosphate + CDP-1,2-ditetradecanoylglycerol <=> CMP + Phosphatidylglycerophosphate ditetradecanoyl  (cytosol)
   Genes: XCEL_RS08705 and XCEL_RS08325 and XCEL_RS06210

25. Lysophospholipase L1 (2-acylglycerophosphotidate, n-C16:1) (periplasm) (rxn08800_c0), EC 3.1.1.5
   H2O + 1-hexadec-9-enoyl-sn-glycerol 3-phosphate <=> 2 H+ + Glycerol-3-phosphate + hexadecenoate  (cytosol)
   Genes: XCEL_RS00195 and XCEL_RS15890 and XCEL_RS08525

26. Lysophospholipase L1 (2-acylglycerophosphotidate, n-C14:0) (periplasm) (rxn08797_c0), EC 3.1.1.5
   H2O + 1-tetradecanoyl-sn-glycerol 3-phosphate <=> H+ + Glycerol-3-phosphate + Myristic acid  (cytosol)
   Genes: XCEL_RS15890 and XCEL_RS00195 and XCEL_RS08525

27. Phosphatidylglycerol synthase (n-C12:0) (rxn09108_c0), EC 2.7.8.5
   Glycerol-3-phosphate + CDP-1,2-didodecanoylglycerol <=> CMP + Phosphatidylglycerophosphate didodecanoyl  (cytosol)
   Genes: XCEL_RS06210 and XCEL_RS08325 and XCEL_RS08705

28. Phosphatidylglycerol synthase (n-C16:1) (rxn09112_c0), EC 2.7.8.5
   Glycerol-3-phosphate + CDP-1,2-dihexadec-9-enoylglycerol <=> CMP + Phosphatidylglycerophosphate dihexadec-9-enoyl  (cytosol)
   Genes: XCEL_RS06210 and XCEL_RS08325 and XCEL_RS08705

29. Lysophospholipase L2 (2-acylglycerophosphoethanolamine, n-C14:0) (rxn08839_c0), EC 3.1.1.5
   H2O + 2-Acyl-sn-glycero-3-phosphoethanolamine tetradecanoyl <=> H+ + Glycerophosphoethanolamine + Myristic acid  (cytosol)
   Genes: XCEL_RS00195 and XCEL_RS15890 and XCEL_RS08525

30. Lysophospholipase L2 (2-acylglycerophosphoethanolamine, n-C18:1) (rxn08844_c0), EC 3.1.1.5
   H2O + 2-Acyl-sn-glycero-3-phosphoethanolamine octadec-11-enoyl <=> H+ + Glycerophosphoethanolamine + octadecenoate  (cytosol)
   Genes: XCEL_RS15890 and XCEL_RS00195 and XCEL_RS08525

31. Lysophospholipase L2 (2-acylglycerophosphoethanolamine, n-C18:0) (rxn08843_c0), EC 3.1.1.5
   H2O + 2-Acyl-sn-glycero-3-phosphoethanolamine (n-C18:0) <=> H+ + Glycerophosphoethanolamine + ocdca  (cytosol)
   Genes: XCEL_RS00195 and XCEL_RS15890 and XCEL_RS08525

32. Lysophospholipase L1 (2-acylglycerophosphoethanolamine, n-C14:0) (periplasm) (rxn08804_c0), EC 3.1.1.5
   H2O + 1-Acyl-sn-glycero-3-phosphoethanolamine tetradecanoyl <=> H+ + Glycerophosphoethanolamine + Myristic acid  (cytosol)
   Genes: XCEL_RS15890 and XCEL_RS00195 and XCEL_RS08525

33. Lysophospholipase L1 (2-acylglycerophosphoethanolamine, n-C12:0) (periplasm) (rxn08803_c0), EC 3.1.1.5
   H2O + 1-Acyl-sn-glycero-3-phosphoethanolamine dodecanoyl <=> H+ + Glycerophosphoethanolamine + ddca  (cytosol)
   Genes: XCEL_RS15890 and XCEL_RS00195 and XCEL_RS08525

34. Lysophospholipase L1 (2-acylglycerophosphoethanolamine, n-C16:0) (periplasm) (rxn08806_c0), EC 3.1.1.5
   H2O + 1-Acyl-sn-glycero-3-phosphoethanolamine hexadecanoyl <=> H+ + Palmitate + Glycerophosphoethanolamine  (cytosol)
   Genes: XCEL_RS15890 and XCEL_RS00195 and XCEL_RS08525

35. Lysophospholipase L1 (2-acylglycerophosphoglycerol, n-C16:0) (periplasm) (rxn08813_c0), EC 3.1.1.5
   H2O + 1-Acyl-sn-glycero-3-phosphoglycerol hexadecanoyl <=> H+ + Palmitate + Glycerophosphoglycerol  (cytosol)
   Genes: XCEL_RS15890 and XCEL_RS00195 and XCEL_RS08525

36. Lysophospholipase L2 (2-acylglycerophosphoglycerol, n-C16:0) (rxn08848_c0), EC 3.1.1.5
   H2O + 2-Acyl-sn-glycero-3-phosphoglycerol hexadecanoyl <=> H+ + Palmitate + Glycerophosphoglycerol  (cytosol)
   Genes: XCEL_RS00195 and XCEL_RS15890 and XCEL_RS08525

37. Lysophospholipase L1 (2-acylglycerophosphoglycerol, n-C16:1) (periplasm) (rxn08814_c0), EC 3.1.1.5
   H2O + 1-Acyl-sn-glycero-3-phosphoglycerol hexadec-9-enoyl <=> H+ + Glycerophosphoglycerol + hexadecenoate  (cytosol)
   Genes: XCEL_RS15890 and XCEL_RS00195 and XCEL_RS08525

38. Lysophospholipase L2 (2-acylglycerophosphoglycerol, n-C12:0) (rxn08845_c0), EC 3.1.1.5
   H2O + 2-Acyl-sn-glycero-3-phosphoglycerol dodecanoyl <=> H+ + ddca + Glycerophosphoglycerol  (cytosol)
   Genes: XCEL_RS00195 and XCEL_RS15890 and XCEL_RS08525

39. Lysophospholipase L1 (2-acylglycerophosphoglycerol, n-C12:0) (periplasm) (rxn08810_c0), EC 3.1.1.5
   H2O + 1-Acyl-sn-glycero-3-phosphoglycerol dodecanoyl <=> H+ + ddca + Glycerophosphoglycerol  (cytosol)
   Genes: XCEL_RS00195 and XCEL_RS15890 and XCEL_RS08525

40. Lysophospholipase L1 (2-acylglycerophosphoglycerol, n-C18:0) (periplasm) (rxn08815_c0), EC 3.1.1.5
   H2O + 1-Acyl-sn-glycero-3-phosphoglycerol octadecanoyl <=> H+ + ocdca + Glycerophosphoglycerol  (cytosol)
   Genes: XCEL_RS00195 and XCEL_RS15890 and XCEL_RS08525

41. Lysophospholipase L2 (2-acylglycerophosphoglycerol, n-C18:0) (rxn08850_c0), EC 3.1.1.5
   H2O + 2-Acyl-sn-glycero-3-phosphoglycerol octadecanoyl <=> H+ + ocdca + Glycerophosphoglycerol  (cytosol)
   Genes: XCEL_RS15890 and XCEL_RS00195 and XCEL_RS08525

42. Phospholipase A2 (phosphatidylethanolamine, n-C18:0) (periplasm) (rxn09156_c0), EC 3.1.1.4
   3 H+ + ocdca + L-2-Lysophosphatidylethanolamine => H2O + phosphatidylethanolamine dioctadecanoyl  (cytosol)

43. Phospholipase A2 (phosphatidylglycerol, n-C18:0) (periplasm) (rxn09163_c0), EC 3.1.1.4
   H+ + ocdca + 1-Acyl-sn-glycero-3-phosphoglycerol octadecanoyl => H2O + Phosphatidylglycerol dioctadecanoyl  (cytosol)

44. Lysophospholipase L1 (2-acylglycerophosphoglycerol, n-C14:1) (periplasm) (rxn08812_c0), EC 3.1.1.5
   H2O + 1-Acyl-sn-glycero-3-phosphoglycerol tetradec-7-enoyl <=> H+ + Glycerophosphoglycerol + tetradecenoate  (cytosol)
   Genes: XCEL_RS00195 and XCEL_RS15890 and XCEL_RS08525

45. Lysophospholipase L2 (2-acylglycerophosphoglycerol, n-C14:0) (rxn08846_c0), EC 3.1.1.5
   H2O + 2-Acyl-sn-glycero-3-phosphoglycerol tetradecanoyl <=> H+ + Glycerophosphoglycerol + Myristic acid  (cytosol)
   Genes: XCEL_RS00195 and XCEL_RS15890 and XCEL_RS08525

46. Lysophospholipase L2 (2-acylglycerophosphoglycerol, n-C18:1) (rxn08851_c0), EC 3.1.1.5
   H2O + 2-Acyl-sn-glycero-3-phosphoglycerol octadec-11-enoyl <=> H+ + Glycerophosphoglycerol + octadecenoate  (cytosol)
   Genes: XCEL_RS00195 and XCEL_RS15890 and XCEL_RS08525

47. Lysophospholipase L1 (2-acylglycerophosphoglycerol, n-C14:0) (periplasm) (rxn08811_c0), EC 3.1.1.5
   H2O + 1-Acyl-sn-glycero-3-phosphoglycerol tetradecanoyl <=> H+ + Glycerophosphoglycerol + Myristic acid  (cytosol)
   Genes: XCEL_RS00195 and XCEL_RS15890 and XCEL_RS08525

48. Lysophospholipase L1 (2-acylglycerophosphoglycerol, n-C18:1) (periplasm) (rxn08816_c0), EC 3.1.1.5
   H2O + 1-Acyl-sn-glycero-3-phosphoglycerol octadec-11-enoyl <=> H+ + Glycerophosphoglycerol + octadecenoate  (cytosol)
   Genes: XCEL_RS15890 and XCEL_RS00195 and XCEL_RS08525

49. Lysophospholipase L2 (2-acylglycerophosphoglycerol, n-C16:1) (rxn08849_c0), EC 3.1.1.5
   H2O + 2-Acyl-sn-glycero-3-phosphoglycerol hexadec-9-enoyl <=> H+ + Glycerophosphoglycerol + hexadecenoate  (cytosol)
   Genes: XCEL_RS00195 and XCEL_RS15890 and XCEL_RS08525

50. Lysophospholipase L2 (2-acylglycerophosphoethanolamine, n-C16:1) (rxn08842_c0), EC 3.1.1.5
   H2O + 2-Acyl-sn-glycero-3-phosphoethanolamine hexadec-9-enoyl <=> H+ + Glycerophosphoethanolamine + hexadecenoate  (cytosol)
   Genes: XCEL_RS00195 and XCEL_RS15890 and XCEL_RS08525

51. Lysophospholipase L1 (2-acylglycerophosphoethanolamine, n-C14:1) (periplasm) (rxn08805_c0), EC 3.1.1.5
   H2O + 1-Acyl-sn-glycero-3-phosphoethanolamine tetradec-7-enoyl <=> H+ + Glycerophosphoethanolamine + tetradecenoate  (cytosol)
   Genes: XCEL_RS00195 and XCEL_RS15890 and XCEL_RS08525

52. 1-tetradecanoyl-sn-glycerol 3-phosphate O-acyltransferase (n-C14:0) (rxn08084_c0), EC 2.3.1.51
   H+ + Myristoyl-ACP + 1-tetradecanoyl-sn-glycerol 3-phosphate => ACP + 1,2-ditetradecanoyl-sn-glycerol 3-phosphate  (cytosol)
   Genes: XCEL_RS10055 and XCEL_RS00280 and XCEL_RS11530

53. CDP-diacylglycerol synthetase (n-C14:0) (rxn08307_c0), EC 2.7.7.41
   CTP + 1,2-ditetradecanoyl-sn-glycerol 3-phosphate <=> PPi + H+ + CDP-1,2-ditetradecanoylglycerol  (cytosol)
   Genes: XCEL_RS05945

54. 1-tetradecanoyl-sn-glycerol 3-phosphate O-acyltransferase (n-C12:0) (rxn08083_c0), EC 2.3.1.51
   H+ + Dodecanoyl-ACP + 1-dodecanoyl-sn-glycerol 3-phosphate => ACP + 1,2-didodecanoyl-sn-glycerol 3-phosphate  (cytosol)
   Genes: XCEL_RS10055 and XCEL_RS00280 and XCEL_RS11530

55. CDP-diacylglycerol synthetase (n-C12:0) (rxn08306_c0), EC 2.7.7.41
   CTP + 1,2-didodecanoyl-sn-glycerol 3-phosphate <=> PPi + H+ + CDP-1,2-didodecanoylglycerol  (cytosol)
   Genes: XCEL_RS05945

56. sn-Glycero-3-phosphocholine glycerophosphohydrolase (rxn00758_c0), EC 3.1.4.2, 3.1.4.46
   H2O + Glycerophosphocholine => H+ + Glycerol-3-phosphate + Choline  (cytosol)
   Genes: XCEL_RS08520 and XCEL_RS15460

57. 1-hexadecanoyl-sn-glycerol 3-phosphate O-acyltransferase (n-C16:0) (rxn08086_c0), EC 2.3.1.51
   H+ + Palmitoyl-ACP + 1-hexadecanoyl-sn-glycerol 3-phosphate => ACP + 1,2-dihexadecanoyl-sn-glycerol 3-phosphate  (cytosol)
   Genes: XCEL_RS10055 and XCEL_RS11530 and XCEL_RS00280

58. CDP-diacylglycerol synthetase (n-C16:0) (rxn08309_c0), EC 2.7.7.41
   CTP + 1,2-dihexadecanoyl-sn-glycerol 3-phosphate <=> PPi + H+ + CDP-1,2-dihexadecanoylglycerol  (cytosol)
   Genes: XCEL_RS05945

59. Lysophospholipase L1 (2-acylglycerophosphotidate, n-C14:1) (periplasm) (rxn08798_c0), EC 3.1.1.5
   H2O + 1-tetradec-7-enoyl-sn-glycerol 3-phosphate => 2 H+ + Glycerol-3-phosphate + tetradecenoate  (cytosol)
   Genes: XCEL_RS00195 and XCEL_RS15890 and XCEL_RS08525

60. 1-tetradec-7-enoyl-sn-glycerol 3-phosphate O-acyltransferase (n-C14:1) (rxn08085_c0), EC 2.3.1.51
   H+ + Tetradecenoyl-ACP + 1-tetradec-7-enoyl-sn-glycerol 3-phosphate => ACP + 1,2-ditetradec-7-enoyl-sn-glycerol 3-phosphate  (cytosol)
   Genes: XCEL_RS10055 and XCEL_RS11530 and XCEL_RS00280

61. CDP-diacylglycerol synthetase (n-C14:1) (rxn08308_c0), EC 2.7.7.41
   CTP + 1,2-ditetradec-7-enoyl-sn-glycerol 3-phosphate <=> PPi + H+ + CDP-1,2-ditetradec-7-enoylglycerol  (cytosol)
   Genes: XCEL_RS05945

62. Lysophospholipase L2 (2-acylglycerophosphoglycerol, n-C14:1) (rxn08847_c0), EC 3.1.1.5
   H2O + 2-Acyl-sn-glycero-3-phosphoglycerol tetradec-7-enoyl => H+ + Glycerophosphoglycerol + tetradecenoate  (cytosol)
   Genes: XCEL_RS00195 and XCEL_RS15890 and XCEL_RS08525

63. 1-octadec-7-enoyl-sn-glycerol 3-phosphate O-acyltransferase (n-C18:1) (rxn08089_c0), EC 2.3.1.51
   H+ + Octadecenoyl-ACP + 1-octadec-11-enoyl-sn-glycerol 3-phosphate => ACP + 1,2-dioctadec-11-enoyl-sn-glycerol 3-phosphate  (cytosol)
   Genes: XCEL_RS10055 and XCEL_RS00280 and XCEL_RS11530

64. CDP-diacylglycerol synthetase (n-C18:1) (rxn08312_c0), EC 2.7.7.41
   CTP + 1,2-dioctadec-11-enoyl-sn-glycerol 3-phosphate <=> PPi + H+ + CDP-1,2-dioctadec-11-enoylglycerol  (cytosol)
   Genes: XCEL_RS05945

65. Lysophospholipase L2 (2-acylglycerophosphoethanolamine, n-C14:1) (rxn08840_c0), EC 3.1.1.5
   H2O + 2-Acyl-sn-glycero-3-phosphoethanolamine tetradec-7-enoyl => H+ + Glycerophosphoethanolamine + tetradecenoate  (cytosol)
   Genes: XCEL_RS00195 and XCEL_RS15890 and XCEL_RS08525

66. 1-octadecanoyl-sn-glycerol 3-phosphate O-acyltransferase (n-C18:0) (rxn08088_c0), EC 2.3.1.51
   2 H+ + Octadecanoyl-ACP + 1-octadecanoyl-sn-glycerol 3-phosphate => ACP + 1,2-dioctadecanoyl-sn-glycerol 3-phosphate  (cytosol)
   Genes: XCEL_RS10055 and XCEL_RS11530 and XCEL_RS00280

67. CDP-diacylglycerol synthetase (n-C18:0) (rxn08311_c0), EC 2.7.7.41
   CTP + 1,2-dioctadecanoyl-sn-glycerol 3-phosphate <=> PPi + H+ + CDP-1,2-dioctadecanoylglycerol  (cytosol)
   Genes: XCEL_RS05945

68. 1-hexadec-7-enoyl-sn-glycerol 3-phosphate O-acyltransferase (n-C16:1) (rxn08087_c0), EC 2.3.1.51
   H+ + Hexadecenoyl-ACP + 1-hexadec-9-enoyl-sn-glycerol 3-phosphate => ACP + 1,2-dihexadec-9-enoyl-sn-glycerol 3-phosphate  (cytosol)
   Genes: XCEL_RS10055 and XCEL_RS00280 and XCEL_RS11530

69. CDP-diacylglycerol synthetase (n-C16:1) (rxn08310_c0), EC 2.7.7.41
   CTP + 1,2-dihexadec-9-enoyl-sn-glycerol 3-phosphate <=> PPi + H+ + CDP-1,2-dihexadec-9-enoylglycerol  (cytosol)
   Genes: XCEL_RS05945

70. Lysophospholipase L1 (2-acylglycerophosphoethanolamine, n-C18:0) (periplasm) (rxn08808_c0), EC 3.1.1.5
   H2O + H+ + L-2-Lysophosphatidylethanolamine => Glycerophosphoethanolamine + ocdca  (cytosol)
   Genes: XCEL_RS15890 and XCEL_RS00195 and XCEL_RS08525

71. Lysophospholipase L2 (2-acylglycerophosphotidate, n-C14:1) (rxn08819_c0), EC 3.1.1.5
   H2O + 2-tetradec-7-enoyl-sn-glycerol 3-phosphate => 2 H+ + Glycerol-3-phosphate + tetradecenoate  (cytosol)
   Genes: XCEL_RS00195 and XCEL_RS15890 and XCEL_RS08525